guanosine nucleotides degradation III in Phenylobacterium zucineum
Subsystem of Phenylobacterium-zucineum (paromita98/RECONSTRUCTION-OF-GENOME-SCALE-METABOLIC-MODEL), a genome-scale metabolic model of Phenylobacterium zucineum. It holds 29 reactions and 1 gene.

- H2O + AMP -> Phosphate + Adenosine in the cytosol. Adenosine 5'-monophosphate phosphohydrolase (EC 3.1.3.5), no gene assigned.
- Phosphate + Adenosine <-> Adenine + Ribose 1-phosphate in the cytosol. Adenosine:phosphate alpha-D-ribosyltransferase (EC 2.4.2.1), no gene assigned.
- Phosphate + Deoxyadenosine <-> Adenine + deoxyribose-1-phosphate in the cytosol. Deoxyadenosine:orthophosphate ribosyltransferase (EC 2.4.2.1), no gene assigned.
- Phosphate + Deoxyguanosine <-> Guanine + deoxyribose-1-phosphate in the cytosol. Deoxyguanosine:orthophosphate ribosyltransferase (EC 2.4.2.1), no gene assigned.
- H+ + H2O + Guanine -> NH3 + XAN in the cytosol. Guanine aminohydrolase (EC 3.5.4.3), no gene assigned.
- H2O + NAD + HYXN <-> H+ + NADH + XAN in the cytosol. hypoxanthine:NAD+ oxidoreductase (EC 1.17.1.4, 1.1.1.204), encoded by NC_011144_1_810908_813076.
- H2O + NAD + XAN <-> H+ + NADH + Urate in the cytosol. xanthine:NAD+ oxidoreductase (EC 1.17.1.4, 1.1.1.204), encoded by NC_011144_1_810908_813076.
- Phosphate + Guanosine <-> Ribose 1-phosphate + Guanine in the cytosol. guanosine:phosphate alpha-D-ribosyltransferase (EC 2.4.2.1), no gene assigned.
- Phosphate + Inosine <-> Ribose 1-phosphate + HYXN in the cytosol. inosine:phosphate alpha-D-ribosyltransferase (EC 2.4.2.1), no gene assigned.
- Phosphate + Deoxyinosine <-> HYXN + deoxyribose-1-phosphate in the cytosol. Deoxyinosine:orthophosphate ribosyltransferase (EC 2.4.2.1), no gene assigned.
- Phosphate + Deoxyuridine <-> Uracil + deoxyribose-1-phosphate in the cytosol. deoxyuridine:orthophosphate 2-deoxy-D-ribosyltransferase (EC 2.4.2.1), no gene assigned.
- Phosphate + Nebularine <-> Ribose 1-phosphate + Purine in the cytosol. purine-nucleoside:phosphate ribosyltransferase (EC 2.4.2.1), no gene assigned.
- H2O + CMP -> Phosphate + Cytidine in the cytosol. Cytidine-5'-monophosphate phosphohydrolase (EC 3.1.3.5), no gene assigned.
- H2O + UMP -> Phosphate + Uridine in the cytosol. Uridine 5'-monophosphate phosphohydrolase (EC 3.1.3.5), no gene assigned.
- H2O + IMP -> Phosphate + Inosine in the cytosol. Inosine 5'-monophosphate phosphohydrolase (EC 3.1.3.5), no gene assigned.
- H2O + GMP -> Phosphate + Guanosine in the cytosol. Guanosine 5'-monophosphate phosphohydrolase (EC 3.1.3.5), no gene assigned.
- H2O + dTMP -> Phosphate + Thymidine in the cytosol. Thymidylate 5'-phosphohydrolase (EC 3.1.3.5), no gene assigned.
- H2O + dCMP -> Phosphate + Deoxycytidine in the cytosol. 2'-Deoxycytidine 5'-monophosphate phosphohydrolase (EC 3.1.3.5), no gene assigned.
- H2O + dGMP -> Phosphate + Deoxyguanosine in the cytosol. 2'-Deoxyguanosine 5'-monophosphate phosphohydrolase (EC 3.1.3.5), no gene assigned.
- H2O + dAMP -> Phosphate + Deoxyadenosine in the cytosol. 2'-Deoxyadenosine 5'-monophosphate phosphohydrolase (EC 3.1.3.5), no gene assigned.
- H2O + dUMP -> Phosphate + Deoxyuridine in the cytosol. 2'-Deoxyuridine 5'-monophosphate phosphohydrolase (EC 3.1.3.5), no gene assigned.
- H2O + Nicotinamide ribonucleotide -> Phosphate + N-Ribosylnicotinamide in the cytosol. Nicotinamide ribonucleotide phosphohydrolase (EC 3.1.3.5), no gene assigned.
- Phosphate + N-Ribosylnicotinamide -> H+ + Nicotinamide + Ribose 1-phosphate in the cytosol. N-Ribosylnicotinamide:orthophosphate ribosyltransferase (EC 2.4.2.1), no gene assigned.
- H2O + XMP -> Phosphate + Xanthosine in the cytosol. Xanthosine 5'-phosphate phosphohydrolase (EC 3.1.3.5), no gene assigned.
- Phosphate + Xanthosine -> Ribose 1-phosphate + XAN in the cytosol. Xanthosine:orthophosphate ribosyltransferase (EC 2.4.2.1), no gene assigned.
- H2O + Nicotinate ribonucleotide -> Phosphate + Nicotinate D-ribonucleoside in the cytosol. Nicotinate D-ribonucleotide phosphohydrolase (EC 3.1.3.5), no gene assigned.
- Phosphate + Nicotinate D-ribonucleoside -> H+ + Ribose 1-phosphate + Niacin in the cytosol. Nicotinate D-ribonucleoside:orthophosphate ribosyltransferase (EC 2.4.2.1), no gene assigned.
- H2O + 5'-Ribonucleotide -> H+ + Phosphate + Ribonucleoside in the cytosol. 5'-ribonucleotide phosphohydrolase (EC 3.1.3.5), no gene assigned.
- H2O + dIMP -> Phosphate + Deoxyinosine in the cytosol. 5'-nucleotidase (dIMP) (EC 3.1.3.5), no gene assigned.